One subsystem of Leptolyngbya_sp.O-77 (paromita98/RECONSTRUCTION-OF-GENOME-SCALE-METABOLIC-MODEL), a genome-scale metabolic model of an organism or community that the file does not name: 28 reactions and 4 genes.

1. ATP:D-glucose 6-phosphotransferase, EC 2.7.1.1, 2.7.1.2
   D-Glucose + ATP → H+ + ADP + D-glucose-6-phosphate  (cytosol)
   Genes: NZ_AP017367_1_584197_585234

2. D-glucose-6-phosphate aldose-ketose-isomerase, EC 5.3.1.9
   D-glucose-6-phosphate ⇌ D-fructose-6-phosphate  (cytosol)
   Genes: NZ_AP017367_1_1253270_1251738

3. ATP:D-fructose-6-phosphate 1-phosphotransferase, EC 2.7.1.11
   ATP + D-fructose-6-phosphate → H+ + ADP + D-fructose-1,6-bisphosphate  (cytosol)

4. D-fructose-1,6-bisphosphate D-glyceraldehyde-3-phosphate-lyase (glycerone-phosphate-forming), EC 4.1.2.13, 4.1.2.7
   D-fructose-1,6-bisphosphate ⇌ Glycerone-phosphate + Glyceraldehyde3-phosphate  (cytosol)
   Genes: NZ_AP017367_1_614055_612979

5. sn-Glycerol-3-phosphate:NAD+ 2-oxidoreductase, EC 1.1.1.8
   H+ + NADH + Glycerone-phosphate → NAD + Glycerol-3-phosphate  (cytosol)
   Genes: NZ_AP017367_1_2100288_2101181

6. Sedoheptulose 1,7-bisphosphate D-glyceraldehyde-3-phosphate-lyase, EC 4.1.2.13, 4.1.2.7
   Sedoheptulose 1,7-bisphosphate ⇌ Glycerone-phosphate + D-Erythrose4-phosphate  (cytosol)
   Genes: NZ_AP017367_1_614055_612979

7. D-Fructose 1-phosphate D-glyceraldehyde-3-phosphate-lyase, EC 4.1.2.13, 4.1.2.7
   D-fructose-1-phosphate ⇌ Glycerone-phosphate + D-Glyceraldehyde  (cytosol)
   Genes: NZ_AP017367_1_614055_612979

8. beta-D-fructose-1,6-bisphosphate D-glyceraldehyde-3-phosphate-lyase (glycerone-phosphate-forming), EC 4.1.2.13, 4.1.2.7
   1,6-di-O-phosphonato-beta-D-fructofuranose ⇌ Glycerone-phosphate + Glyceraldehyde3-phosphate  (cytosol)
   Genes: NZ_AP017367_1_614055_612979

9. CTP:D-fructose-6-phosphate 1-phosphotransferase, EC 2.7.1.11
   CTP + D-fructose-6-phosphate → H+ + CDP + D-fructose-1,6-bisphosphate  (cytosol)

10. UTP:D-fructose-6-phosphate 1-phosphotransferase, EC 2.7.1.11
   UTP + D-fructose-6-phosphate → H+ + UDP + D-fructose-1,6-bisphosphate  (cytosol)

11. ITP:D-fructose-6-phosphate 1-phosphotransferase, EC 2.7.1.11
   ITP + D-fructose-6-phosphate → H+ + IDP + D-fructose-1,6-bisphosphate  (cytosol)

12. beta-D-Glucose 6-phosphate ketol-isomerase, EC 5.3.1.9
   beta-D-Glucose 6-phosphate ⇌ D-fructose-6-phosphate  (cytosol)
   Genes: NZ_AP017367_1_1253270_1251738

13. alpha-D-Glucose 6-phosphate ketol-isomerase, EC 5.3.1.9
   D-glucose-6-phosphate ⇌ beta-D-Glucose 6-phosphate  (cytosol)
   Genes: NZ_AP017367_1_1253270_1251738

14. ATP:beta-D-glucose 6-phosphotransferase, EC 2.7.1.1, 2.7.1.2
   beta-D-Glucose + ATP → H+ + ADP + beta-D-Glucose 6-phosphate  (cytosol)
   Genes: NZ_AP017367_1_584197_585234

15. ATP:Sedoheptulose 7-phosphate 1-phosphotransferase, EC 2.7.1.11
   ATP + Sedoheptulose7-phosphate → H+ + ADP + Sedoheptulose 1,7-bisphosphate  (cytosol)

16. CTP:Sedoheptulose 7-phosphate 1-phosphotransferase, EC 2.7.1.11
   CTP + Sedoheptulose7-phosphate → H+ + CDP + Sedoheptulose 1,7-bisphosphate  (cytosol)

17. UTP:Sedoheptulose 7-phosphate 1-phosphotransferase, EC 2.7.1.11
   UTP + Sedoheptulose7-phosphate → H+ + UDP + Sedoheptulose 1,7-bisphosphate  (cytosol)

18. ITP:Sedoheptulose 7-phosphate 1-phosphotransferase, EC 2.7.1.11
   ITP + Sedoheptulose7-phosphate → H+ + IDP + Sedoheptulose 1,7-bisphosphate  (cytosol)

19. ATP:D-tagatose-6-phosphate 1-phosphotransferase, EC 2.7.1.11
   ATP + D-Tagatose 6-phosphate → H+ + ADP + D-Tagatose 1,6-biphosphate  (cytosol)

20. CTP:D-Tagatose 6-phosphate 1-phosphotransferase, EC 2.7.1.11
   CTP + D-Tagatose 6-phosphate → H+ + CDP + D-Tagatose 1,6-biphosphate  (cytosol)

21. UTP:D-Tagatose 6-phosphate 1-phosphotransferase, EC 2.7.1.11
   UTP + D-Tagatose 6-phosphate → H+ + UDP + D-Tagatose 1,6-biphosphate  (cytosol)

22. ITP:D-Tagatose 6-phosphate 1-phosphotransferase, EC 2.7.1.11
   ITP + D-Tagatose 6-phosphate → H+ + IDP + D-Tagatose 1,6-biphosphate  (cytosol)

23. ATP:alpha-D-glucose 6-phosphotransferase, EC 2.7.1.1, 2.7.1.2
   ATP + ALPHA-D-GLUCOSE → H+ + ADP + 6-O-phosphonato-alpha-D-glucopyranose  (cytosol)
   Genes: NZ_AP017367_1_584197_585234

24. alpha-D-Glucose 6-phosphate ketol-isomerase, EC 5.3.1.9
   6-O-phosphonato-alpha-D-glucopyranose ⇌ 6-O-phosphonato-beta-D-fructofuranose  (cytosol)
   Genes: NZ_AP017367_1_1253270_1251738

25. CTP:D-fructose-6-phosphate 1-phosphotransferase, EC 2.7.1.11
   CTP + 6-O-phosphonato-beta-D-fructofuranose → H+ + CDP + 1,6-di-O-phosphonato-beta-D-fructofuranose  (cytosol)

26. UTP:D-fructose-6-phosphate 1-phosphotransferase, EC 2.7.1.11
   UTP + 6-O-phosphonato-beta-D-fructofuranose → H+ + UDP + 1,6-di-O-phosphonato-beta-D-fructofuranose  (cytosol)

27. ITP:D-fructose-6-phosphate 1-phosphotransferase, EC 2.7.1.11
   ITP + 6-O-phosphonato-beta-D-fructofuranose → H+ + IDP + 1,6-di-O-phosphonato-beta-D-fructofuranose  (cytosol)

28. ATP:D-fructose-6-phosphate 1-phosphotransferase, EC 2.7.1.11
   ATP + 6-O-phosphonato-beta-D-fructofuranose → H+ + ADP + 1,6-di-O-phosphonato-beta-D-fructofuranose  (cytosol)

Genes: NZ_AP017367_1_584197_585234, NZ_AP017367_1_1253270_1251738, NZ_AP017367_1_2100288_2101181, NZ_AP017367_1_614055_612979

Subsystem: 1,3-propanediol biosynthesis (engineered)